# Metabolic pathways - Andrographis paniculata (part 5 of 12)
KEGG pathway apan01100
Organism: Andrographis paniculata (Eukaryotes > Plants > Eudicots > Acanthus family)
Projected from a reference pathway through KEGG orthologs, so not all of it need apply to this organism.

Proline metabolism (module M00972, complete in this genome):
3. (S)-1-Pyrroline-5-carboxylate <=> L-Proline. L-Proline + NAD+ <=> (S)-1-Pyrroline-5-carboxylate + NADH + H+ (R01248, EC 1.5.1.2). Catalysed by pyrroline-5-carboxylate reductase: 127252685. Alternatively: L-Proline + NADP+ <=> (S)-1-Pyrroline-5-carboxylate + NADPH + H+ (R01251, EC 1.5.1.2). Catalysed by pyrroline-5-carboxylate reductase: 127252685.
4. L-Proline <=> (S)-1-Pyrroline-5-carboxylate. L-Proline + Quinone <=> (S)-1-Pyrroline-5-carboxylate + Hydroquinone (R01253, EC 1.5.5.2). Catalysed by proline dehydrogenase: 127242268, 127243148, 127258161.

Thiamine salvage pathway, HMP/HET => TMP (module M00899, complete in this genome):
1. 5-(2-Hydroxyethyl)-4-methylthiazole <=> 4-Methyl-5-(2-phosphooxyethyl)thiazole. ATP + 5-(2-Hydroxyethyl)-4-methylthiazole <=> ADP + 4-Methyl-5-(2-phosphooxyethyl)thiazole (R04448, EC 2.7.1.50). Catalysed by hydroxyethylthiazole kinase: 127252762.
2. New starting compound: 4-Amino-5-hydroxymethyl-2-methylpyrimidine <=> 4-Amino-2-methyl-5-(phosphooxymethyl)pyrimidine. ATP + 4-Amino-5-hydroxymethyl-2-methylpyrimidine <=> ADP + 4-Amino-2-methyl-5-(phosphooxymethyl)pyrimidine (R03471, EC 2.7.1.49). Catalysed by hydroxymethylpyrimidine kinase / phosphomethylpyrimidine kinase / thiamine-phosphate diphosphorylase: 127253217.
3. 4-Amino-2-methyl-5-(phosphooxymethyl)pyrimidine <=> 4-Amino-5-hydroxymethyl-2-methylpyrimidine diphosphate. Reaction R04509 (127253217), as in step 4 of module M00897.
4. 4-Amino-5-hydroxymethyl-2-methylpyrimidine diphosphate + 4-Methyl-5-(2-phosphooxyethyl)thiazole <=> Thiamin monophosphate. 4-Amino-5-hydroxymethyl-2-methylpyrimidine diphosphate + 4-Methyl-5-(2-phosphooxyethyl)thiazole <=> Diphosphate + Thiamin monophosphate (R03223, EC 2.5.1.3). Catalysed by hydroxymethylpyrimidine kinase / phosphomethylpyrimidine kinase / thiamine-phosphate diphosphorylase: 127253217.

Lutein biosynthesis, plants, lycopene => lutein (module M01040, complete in this genome):
1. Lycopene <=> delta-Carotene (R06963, EC 5.5.1.18). Catalysed by lycopene epsilon-cyclase: 127264138.
2. delta-Carotene <=> alpha-Carotene (R06962, EC 5.5.1.19). Catalysed by lycopene beta-cyclase: 127263372.
3. alpha-Carotene <=> Zeinoxanthin. alpha-Carotene + 2 Reduced ferredoxin + H+ + Oxygen <=> Zeinoxanthin + 2 Oxidized ferredoxin + H2O (R07530, EC 1.14.15.24, 1.14.-.-). Catalysed by beta-carotene 3-hydroxylase: 127245094, 127256396; beta-ring hydroxylase: 127243944.
4. Zeinoxanthin <=> Lutein. Zeinoxanthin + [Reduced NADPH---hemoprotein reductase] + Oxygen <=> Lutein + [Oxidized NADPH---hemoprotein reductase] + H2O (R07531, EC 1.14.14.158). Catalysed by carotenoid epsilon hydroxylase: 127251569.

Xanthophyll cycle (module M01046, complete in this genome):
1. Violaxanthin <=> Antheraxanthin. Violaxanthin + Ascorbate <=> Antheraxanthin + Dehydroascorbate + H2O (R07178, EC 1.23.5.1). Catalysed by violaxanthin de-epoxidase: 127243959, 127245146.
2. Antheraxanthin <=> Zeaxanthin. Antheraxanthin + Ascorbate <=> Zeaxanthin + Dehydroascorbate + H2O (R07179, EC 1.23.5.1). Catalysed by violaxanthin de-epoxidase: 127243959, 127245146.
3. Zeaxanthin <=> Antheraxanthin. Zeaxanthin + 2 Reduced ferredoxin + 2 H+ + Oxygen <=> Antheraxanthin + 2 Oxidized ferredoxin + H2O (R06946, EC 1.14.15.21). Catalysed by zeaxanthin epoxidase: 127248408, 127258216.
4. Antheraxanthin <=> Violaxanthin. Antheraxanthin + 2 Reduced ferredoxin + 2 H+ + Oxygen <=> Violaxanthin + 2 Oxidized ferredoxin + H2O (R06947, EC 1.14.15.21). Catalysed by zeaxanthin epoxidase: 127248408, 127258216.

Zeaxanthin biosynthesis, lycopene => beta-carotene => zeaxanthin (module M01045, complete in this genome):
1. Lycopene <=> gamma-Carotene (R05341, EC 5.5.1.19). Catalysed by lycopene beta-cyclase: 127263372.
2. gamma-Carotene <=> beta-Carotene (R03824, EC 5.5.1.19). Catalysed by lycopene beta-cyclase: 127263372.
3. beta-Carotene => beta-Cryptoxanthin. beta-Carotene + 2 Reduced ferredoxin + H+ + Oxygen <=> beta-Cryptoxanthin + 2 Oxidized ferredoxin + H2O (R07558, EC 1.14.15.24, 1.14.-.-). Catalysed by beta-carotene 3-hydroxylase: 127245094, 127256396; beta-ring hydroxylase: 127243944.
4. beta-Cryptoxanthin => Zeaxanthin. beta-Cryptoxanthin + 2 Reduced ferredoxin + H+ + Oxygen <=> Zeaxanthin + 2 Oxidized ferredoxin + H2O (R07559, EC 1.14.15.24, 1.14.-.-). Catalysed by beta-carotene 3-hydroxylase: 127245094, 127256396; beta-ring hydroxylase: 127243944.

Serine biosynthesis, glycerate-3P => serine (module M00020, complete in this genome):
1. 3-Phospho-D-glycerate <=> 3-Phosphonooxypyruvate. 3-Phospho-D-glycerate + NAD+ <=> 3-Phosphonooxypyruvate + NADH + H+ (R01513, EC 1.1.1.95). Catalysed by D-3-phosphoglycerate dehydrogenase / 2-oxoglutarate reductase: 127241724, 127253714, 127254050, 127260834.
2. 3-Phosphonooxypyruvate <=> O-Phospho-L-serine. O-Phospho-L-serine + 2-Oxoglutarate <=> 3-Phosphonooxypyruvate + L-Glutamate (R04173, EC 2.6.1.52). Catalysed by phosphoserine aminotransferase: 127242468, 127253067.
3. O-Phospho-L-serine <=> L-Serine. O-Phospho-L-serine + H2O <=> L-Serine + Orthophosphate (R00582, EC 3.1.3.3). Catalysed by phosphoserine phosphatase: 127241590.

GABA (gamma-Aminobutyrate) shunt (module M00027, complete in this genome):
1. L-Glutamate <=> 4-Aminobutanoate. L-Glutamate <=> 4-Aminobutanoate + CO2 (R00261, EC 4.1.1.15). Catalysed by glutamate decarboxylase: 127242480, 127242488, 127246041, 127248728, 127252887, 127257796.
2. 4-Aminobutanoate <=> Succinate semialdehyde. 4-Aminobutanoate + Pyruvate <=> Succinate semialdehyde + L-Alanine (R10178, EC 2.6.1.96). Catalysed by 4-aminobutyrate---pyruvate transaminase: 127262694.
3. Succinate semialdehyde <=> Succinate. Succinate semialdehyde + NAD+ + H2O <=> Succinate + NADH + H+ (R00713, EC 1.2.1.24). Catalysed by succinate-semialdehyde dehydrogenase, mitochondrial: 127247804, 127249620.

Ethylene biosynthesis, methionine => ethylene (module M00368, complete in this genome):
1. L-Methionine <=> S-Adenosyl-L-methionine. Reaction R00177 (127239673, 127250893, 127252592, 127262208), as in step 1 of module M00034.
2. S-Adenosyl-L-methionine <=> 1-Aminocyclopropane-1-carboxylate. S-Adenosyl-L-methionine <=> 1-Aminocyclopropane-1-carboxylate + 5'-Methylthioadenosine (R00179, EC 4.4.1.14). Catalysed by 1-aminocyclopropane-1-carboxylate synthase: 127240551, 127248748, 127251916, 127264855; 1-aminocyclopropane-1-carboxylate synthase 1/2/6: 127255387, 127262412, 127265494.
3. 1-Aminocyclopropane-1-carboxylate <=> Ethylene. 1-Aminocyclopropane-1-carboxylate + Ascorbate + Oxygen <=> Ethylene + Cyanide ion + Dehydroascorbate + CO2 + 2 H2O (R07214, EC 1.14.17.4). Catalysed by aminocyclopropanecarboxylate oxidase: 127248046, 127249556, 127254548, 127257028, 127264961, 127265296.

C10-C20 isoprenoid biosynthesis, bacteria (module M00364, complete in this genome):
1. Dimethylallyl diphosphate + Isopentenyl diphosphate <=> Geranyl diphosphate. Dimethylallyl diphosphate + Isopentenyl diphosphate <=> Diphosphate + Geranyl diphosphate (R01658, EC 2.5.1.1). Catalysed by farnesyl diphosphate synthase: 127247936, 127249744, 127254199, 127254201; geranylgeranyl diphosphate synthase, type II: 127240360, 127257314, 127257324, 127257326, 127257334, 127257450, 127257844, 127257997, 127258619, 127258620, 127260924, 127261987; geranyl diphosphate synthase: 127247817.
2. Geranyl diphosphate + Isopentenyl diphosphate <=> trans,trans-Farnesyl diphosphate. Geranyl diphosphate + Isopentenyl diphosphate <=> Diphosphate + trans,trans-Farnesyl diphosphate (R02003, EC 2.5.1.10). Catalysed by farnesyl diphosphate synthase: 127247936, 127249744, 127254199, 127254201; geranylgeranyl diphosphate synthase, type II: 127240360, 127257314, 127257324, 127257326, 127257334, 127257450, 127257844, 127257997, 127258619, 127258620, 127260924, 127261987.
3. trans,trans-Farnesyl diphosphate + Isopentenyl diphosphate <=> Geranylgeranyl diphosphate. trans,trans-Farnesyl diphosphate + Isopentenyl diphosphate <=> Diphosphate + Geranylgeranyl diphosphate (R02061, EC 2.5.1.29). Catalysed by geranylgeranyl diphosphate synthase, type II: 127240360, 127257314, 127257324, 127257326, 127257334, 127257450, 127257844, 127257997, 127258619, 127258620, 127260924, 127261987.

Inositol phosphate metabolism, Ins(1,3,4)P3 => phytate (module M00132, complete in this genome):
1. 1D-myo-Inositol 1,3,4-trisphosphate <=> 1D-myo-Inositol 1,3,4,6-tetrakisphosphate. ATP + 1D-myo-Inositol 1,3,4-trisphosphate <=> ADP + 1D-myo-Inositol 1,3,4,6-tetrakisphosphate (R03429, EC 2.7.1.159). Catalysed by inositol-1,3,4-trisphosphate 5/6-kinase / inositol-tetrakisphosphate 1-kinase: 127240140, 127246785, 127248343, 127252352, 127252365, 127259724, 127264934; inositol-1,3,4-trisphosphate 5/6-kinase: 127244832.
2. 1D-myo-Inositol 1,3,4,6-tetrakisphosphate <=> 1D-myo-Inositol 1,3,4,5,6-pentakisphosphate. ATP + 1D-myo-Inositol 1,3,4,6-tetrakisphosphate <=> ADP + 1D-myo-Inositol 1,3,4,5,6-pentakisphosphate (R03478, EC 2.7.1.140). Catalysed by inositol-polyphosphate multikinase: 127254805, 127263124.
3. 1D-myo-Inositol 1,3,4,5,6-pentakisphosphate <=> Phytic acid. Phytic acid + ADP <=> 1D-myo-Inositol 1,3,4,5,6-pentakisphosphate + ATP (R05202, EC 2.7.1.158). Catalysed by inositol-pentakisphosphate 2-kinase: 127257445.

Flavonoid biosynthesis, naringenin => pelargonidin (module M00138, complete in this genome):
1. Naringenin <=> Dihydrokaempferol. Naringenin + 2-Oxoglutarate + Oxygen <=> Dihydrokaempferol + Succinate + CO2 (R02444, EC 1.14.11.9). Catalysed by naringenin 3-dioxygenase: 127246896.
2. Dihydrokaempferol <=> cis-3,4-Leucopelargonidin. cis-3,4-Leucopelargonidin + NADP+ <=> Dihydrokaempferol + NADPH + H+ (R03123, EC 1.1.1.219). Catalysed by bifunctional dihydroflavonol 4-reductase/flavanone 4-reductase: 127265823.
3. cis-3,4-Leucopelargonidin <=> Pelargonidin. cis-3,4-Leucopelargonidin + 2-Oxoglutarate + Oxygen <=> Pelargonidin + Succinate + CO2 + 2 H2O (R04276, EC 1.14.20.4). Catalysed by anthocyanidin synthase: 127243450.

Proline biosynthesis, glutamate => proline (module M00015, complete in this genome):
1. L-Glutamate <=> L-Glutamyl 5-phosphate. ATP + L-Glutamate <=> ADP + L-Glutamyl 5-phosphate (R00239, EC 2.7.2.11). Catalysed by delta-1-pyrroline-5-carboxylate synthetase: 127244915, 127245771.
2. L-Glutamyl 5-phosphate <=> L-Glutamate 5-semialdehyde. L-Glutamate 5-semialdehyde + Orthophosphate + NADP+ <=> L-Glutamyl 5-phosphate + NADPH + H+ (R03313, EC 1.2.1.41). Catalysed by delta-1-pyrroline-5-carboxylate synthetase: 127244915, 127245771.
3. L-Glutamate 5-semialdehyde <=> (S)-1-Pyrroline-5-carboxylate. L-Glutamate 5-semialdehyde <=> (S)-1-Pyrroline-5-carboxylate + H2O (R03314). Non-enzymatic.
4. (S)-1-Pyrroline-5-carboxylate <=> L-Proline. Reaction R01251 (127252685), as in step 3 of module M00972.

Acylglycerol degradation (module M00098, complete in this genome):
1. Triacylglycerol <=> 1,2-Diacyl-sn-glycerol. Triacylglycerol + H2O <=> 1,2-Diacyl-sn-glycerol + Fatty acid (R02250, EC 3.1.1.3). Catalysed by TAG lipase / steryl ester hydrolase / phospholipase A2 / LPA acyltransferase: 127256749, 127264241.
2. 1,2-Diacyl-sn-glycerol <=> 1-Acylglycerol. 1,2-Diacyl-sn-glycerol + H2O <=> 1-Acylglycerol + Fatty acid (R02687, EC 3.1.1.3). Catalysed by TAG lipase / steryl ester hydrolase / phospholipase A2 / LPA acyltransferase: 127256749, 127264241.
3. 1-Acylglycerol <=> Glycerol. 1-Acylglycerol + H2O <=> Glycerol + Fatty acid (R01351, EC 3.1.1.23). Catalysed by acylglycerol lipase: 127239450, 127243358, 127247428, 127249672, 127249778, 127262846.

Assimilatory nitrate reduction, nitrate => ammonia (module M00531, complete in this genome):
1. Nitrate <=> Nitrite. Nitrite + NAD+ + H2O <=> Nitrate + NADH + H+ (R00794, EC 1.7.1.1, 1.7.1.2). Catalysed by nitrate reductase (NAD(P)H): 127246988, 127257112. Alternatively: Nitrite + NADP+ + H2O <=> Nitrate + NADPH + H+ (R00796, EC 1.7.1.2, 1.7.1.3). Catalysed by nitrate reductase (NAD(P)H): 127246988, 127257112.
2. Nitrite <=> Ammonia. Ammonia + 2 H2O + 6 Oxidized ferredoxin <=> Nitrite + 6 Reduced ferredoxin + 6 H+ (R00790, EC 1.7.7.1). Catalysed by ferredoxin-nitrite reductase: 127254571, 127262223.

Pectin degradation (module M00081, complete in this genome):
1. Pectin <=> Pectate. Pectin + n H2O <=> n Methanol + Pectate (R02362, EC 3.1.1.11). Catalysed by pectinesterase: 127239757, 127239806, 127240715, 127245938, 127246539, 127246734, 127247141, 127247365, 127249281, 127249575, 127249707, 127250177, 127250178, 127251854, 127253204, 127253550, 127253785, 127256063, 127256064, 127256065, 127256066, 127259109, 127259111, 127259491, 127259492, 127259713, 127259894, 127260448, 127261029, 127262867, 127264016, 127264734, 127265237, 127266337, 127266589.
2. Pectate <=> Digalacturonate. Pectate + H2O <=> Digalacturonate + Pectate (R02360, EC 3.2.1.15). Catalysed by polygalacturonase: 127242589, 127242663, 127242670, 127242689, 127242691, 127243506, 127246525, 127251378, 127251538, 127254402, 127254403, 127257973, 127259654, 127261016, 127262838, 127262901.
3. Digalacturonate <=> D-Galacturonate. Digalacturonate + H2O <=> 2 D-Galacturonate (R07413, EC 3.2.1.67). Catalysed by galacturan 1,4-alpha-galacturonidase: 127247047, 127247083, 127247096, 127249581, 127257698, 127259064, 127260866, 127265866, 127265884, 127266483, 127266536.

Phosphatidylethanolamine (PE) biosynthesis, ethanolamine => PE (module M00092, complete in this genome):
1. Ethanolamine <=> Ethanolamine phosphate. ATP + Ethanolamine <=> ADP + Ethanolamine phosphate (R01468, EC 2.7.1.82). Catalysed by ethanolamine kinase: 127252205; choline/ethanolamine kinase: 127246410, 127247109, 127249974, 127257385.
2. Ethanolamine phosphate <=> CDP-ethanolamine. CTP + Ethanolamine phosphate <=> Diphosphate + CDP-ethanolamine (R02038, EC 2.7.7.14). Catalysed by ethanolamine-phosphate cytidylyltransferase: 127251821, 127251993.
3. CDP-ethanolamine <=> Phosphatidylethanolamine. CDP-ethanolamine + 1,2-Diacyl-sn-glycerol <=> CMP + Phosphatidylethanolamine (R02057, EC 2.7.8.1). Catalysed by ethanolaminephosphotransferase: 127245506, 127260692.

Arginine biosynthesis, ornithine => arginine (module M00844, complete in this genome):
1. Carbamoyl phosphate + L-Ornithine <=> L-Citrulline. Carbamoyl phosphate + L-Ornithine <=> Orthophosphate + L-Citrulline (R01398, EC 2.1.3.3). Catalysed by ornithine carbamoyltransferase: 127247348.
2. L-Citrulline + L-Aspartate <=> N-(L-Arginino)succinate. ATP + L-Citrulline + L-Aspartate <=> AMP + Diphosphate + N-(L-Arginino)succinate (R01954, EC 6.3.4.5). Catalysed by argininosuccinate synthase: 127262582.
3. N-(L-Arginino)succinate <=> L-Arginine + Fumarate. N-(L-Arginino)succinate <=> Fumarate + L-Arginine (R01086, EC 4.3.2.1). Catalysed by argininosuccinate lyase: 127261384.

UDP-Xyl/L-Ara biosynthesis, UDP-Glc => UDP-Xyl => UDP-L-Ala (module M00997, complete in this genome):
1. UDP-glucose <=> UDP-glucuronate. UDP-glucose + H2O + 2 NAD+ <=> UDP-glucuronate + 2 NADH + 2 H+ (R00286, EC 1.1.1.22). Catalysed by UDPglucose 6-dehydrogenase: 127240630, 127244438, 127258454, 127262847.
2. UDP-glucuronate <=> UDP-D-xylose. UDP-glucuronate <=> UDP-D-xylose + CO2 (R01384, EC 4.1.1.35). Catalysed by UDP-glucuronate decarboxylase: 127239682, 127242946, 127245397, 127248700, 127249219, 127250787, 127251685, 127259186; UDP-apiose/xylose synthase: 127244385, 127253738.
3. UDP-D-xylose <=> UDP-L-arabinose. UDP-L-arabinose <=> UDP-D-xylose (R01473, EC 5.1.3.5). Catalysed by UDP-arabinose 4-epimerase: 127247120, 127247578, 127249935.

Sulfoquinovosyldiacylglycerol (SQDG) biosynthesis, glucose-1P => SQDG (module M01048, complete in this genome):
1. D-Glucose 1-phosphate <=> UDP-glucose. Reaction R00289 (127242274, 127251637, 127262606, 127246463, 127244797), as in step 1 of module M00854.
2. UDP-glucose <=> UDP-6-sulfoquinovose. UDP-glucose + Sulfite <=> UDP-6-sulfoquinovose + H2O (R05775, EC 3.13.1.1). Catalysed by UDP-sulfoquinovose synthase: 127265508.
3. UDP-6-sulfoquinovose + 1,2-Diacyl-sn-glycerol <=> Sulfoquinovosyldiacylglycerol. UDP-6-sulfoquinovose + 1,2-Diacyl-sn-glycerol <=> Sulfoquinovosyldiacylglycerol + UDP (R06867). Catalysed by sulfoquinovosyltransferase: 127251675.

UDP-L-Rha biosynthesis, UDP-Glc => UDP-L-Rha (module M01021, complete in this genome):
1. UDP-glucose <=> UDP-4-dehydro-6-deoxy-D-glucose. UDP-glucose <=> UDP-4-dehydro-6-deoxy-D-glucose + H2O (R00293, EC 4.2.1.76). Catalysed by UDP-glucose 4,6-dehydratase: 127240413, 127254081, 127265964.
2. UDP-4-dehydro-6-deoxy-D-glucose <=> UDP-4-keto-rhamnose (R08704, EC 1.1.1.-, 5.1.3.-). Catalysed by 3,5-epimerase/4-reductase: 127243608.
3. UDP-4-keto-rhamnose <=> UDP-L-rhamnose. UDP-4-keto-rhamnose + NADPH + H+ <=> UDP-L-rhamnose + NADP+ (R08705, EC 1.1.1.-). Catalysed by 3,5-epimerase/4-reductase: 127243608.

UDP-GlcA biosynthesis, myo-inositol => GlcA => UDP-GlcA (module M00994, complete in this genome):
1. myo-Inositol <=> D-Glucuronate. myo-Inositol + Oxygen <=> D-Glucuronate + H2O (R01184, EC 1.13.99.1). Catalysed by inositol oxygenase: 127263183, 127266400.
2. D-Glucuronate <=> D-Glucuronate 1-phosphate. ATP + D-Glucuronate <=> ADP + D-Glucuronate 1-phosphate (R01476, EC 2.7.1.43). Catalysed by glucuronokinase: 127258576.
3. D-Glucuronate 1-phosphate <=> UDP-glucuronate. UTP + D-Glucuronate 1-phosphate <=> Diphosphate + UDP-glucuronate (R01381, EC 2.7.7.64). Catalysed by UDP-sugar pyrophosphorylase: 127246463.

Assimilatory sulfate reduction, plants, sulfate => H2S (module M00987, complete in this genome):
1. Sulfate <=> Adenylyl sulfate. ATP + Sulfate <=> Diphosphate + Adenylyl sulfate (R00529, EC 2.7.7.4). Catalysed by 3'-phosphoadenosine 5'-phosphosulfate synthase: 127245602, 127249132, 127250671.
2. Adenylyl sulfate <=> Sulfite. AMP + Sulfite + Glutathione disulfide <=> Adenylyl sulfate + 2 Glutathione (R05717, EC 1.8.4.9). Catalysed by adenylyl-sulfate reductase (glutathione): 127253284, 127254262.
3. Sulfite <=> Hydrogen sulfide. Hydrogen sulfide + 6 Oxidized ferredoxin + 3 H2O <=> Sulfite + 6 Reduced ferredoxin + 6 H+ (R00859, EC 1.8.7.1). Catalysed by sulfite reductase (ferredoxin): 127244075, 127258737.

Cysteine biosynthesis, serine => cysteine (module M00021, complete in this genome):
1. L-Serine <=> O-Acetyl-L-serine. L-Serine + Acetyl-CoA <=> O-Acetyl-L-serine + CoA (R00586, EC 2.3.1.30). Catalysed by serine O-acetyltransferase: 127249539, 127250032, 127251818, 127254834, 127264793.
2. O-Acetyl-L-serine + Hydrogen sulfide <=> L-Cysteine. O-Acetyl-L-serine + Hydrogen sulfide <=> L-Cysteine + Acetate (R00897, EC 2.5.1.47). Catalysed by cysteine synthase: 127242601, 127247504, 127249011, 127249329, 127266528; L-3-cyanoalanine synthase/ cysteine synthase: 127262616.

Polyamine biosynthesis, arginine => ornithine => putrescine (module M00134, complete in this genome):
1. L-Arginine <=> L-Ornithine. L-Arginine + H2O <=> L-Ornithine + Urea (R00551, EC 3.5.3.1). Catalysed by arginase: 127261451.
2. L-Ornithine <=> Putrescine. L-Ornithine <=> Putrescine + CO2 (R00670, EC 4.1.1.17). Catalysed by ornithine decarboxylase: 127246236.

Glutathione biosynthesis, glutamate => glutathione (module M00118, complete in this genome):
1. L-Glutamate <=> gamma-L-Glutamyl-L-cysteine. ATP + L-Glutamate + L-Cysteine <=> ADP + Orthophosphate + gamma-L-Glutamyl-L-cysteine (R00894, EC 6.3.2.2). Catalysed by glutamate---cysteine ligase: 127243465.
2. gamma-L-Glutamyl-L-cysteine <=> Glutathione. ATP + gamma-L-Glutamyl-L-cysteine + Glycine <=> ADP + Orthophosphate + Glutathione (R00497, EC 6.3.2.3). Catalysed by glutathione synthase: 127244871.

Sphingosine degradation (module M00100, complete in this genome):
1. Sphingosine <=> Sphingosine 1-phosphate. Sphingosine + ATP <=> Sphingosine 1-phosphate + ADP (R01926, EC 2.7.1.91). Catalysed by sphingosine kinase: 127247539, 127249896.
2. Sphingosine 1-phosphate <=> Ethanolamine phosphate. Sphingosine 1-phosphate <=> Ethanolamine phosphate + Hexadecenal (R06516, EC 4.1.2.27). Catalysed by sphinganine-1-phosphate aldolase: 127245641.

Plastoquinone biosynthesis, homogentisate + solanesyl-PP => plastoquinol (module M00933, complete in this genome):
1. Homogentisate + all-trans-Nonaprenyl diphosphate <=> 2-Methyl-6-solanyl-1,4-benzoquinol. Homogentisate + all-trans-Nonaprenyl diphosphate <=> 2-Methyl-6-solanyl-1,4-benzoquinol + Diphosphate + CO2 (R08782, EC 2.5.1.117). Catalysed by homogentisate solanesyltransferase: 127254330.
2. 2-Methyl-6-solanyl-1,4-benzoquinol <=> Plastoquinol-9. S-Adenosyl-L-methionine + 2-Methyl-6-solanyl-1,4-benzoquinol <=> S-Adenosyl-L-homocysteine + Plastoquinol-9 (R10709, EC 2.1.1.295). Catalysed by MPBQ/MSBQ methyltransferase: 127259157, 127266573.

UDP-L-Ara biosynthesis, L-Ala => UDP-L-Ala (module M00998, complete in this genome):
1. L-Arabinose <=> beta-L-Arabinose 1-phosphate. ATP + L-Arabinose <=> ADP + beta-L-Arabinose 1-phosphate (R01754, EC 2.7.1.46). Catalysed by L-arabinokinase: 127239828, 127255732, 127265643.
2. beta-L-Arabinose 1-phosphate <=> UDP-L-arabinose. UTP + beta-L-Arabinose 1-phosphate <=> Diphosphate + UDP-L-arabinose (R03077, EC 2.7.7.64). Catalysed by UDP-sugar pyrophosphorylase: 127246463.

GDP-L-Fuc biosynthesis, GDP-Man => GDP-L-Fuc (module M01016, complete in this genome):
1. GDP-mannose <=> GDP-4-dehydro-6-deoxy-D-mannose. GDP-mannose <=> GDP-4-dehydro-6-deoxy-D-mannose + H2O (R00888, EC 4.2.1.47). Catalysed by GDPmannose 4,6-dehydratase: 127248809.
2. GDP-4-dehydro-6-deoxy-D-mannose <=> GDP-L-fucose. GDP-L-fucose + NADP+ <=> GDP-4-dehydro-6-deoxy-D-mannose + NADPH + H+ (R05692, EC 1.1.1.271). Catalysed by GDP-L-fucose synthase: 127265047.

GDP-L-Fuc biosynthesis, L-Fuc => GDP-L-Fuc (module M01001, complete in this genome):
1. L-Fucose <=> L-Fucose 1-phosphate. ATP + L-Fucose <=> ADP + L-Fucose 1-phosphate (R03161, EC 2.7.1.52). Catalysed by fucokinase / fucose-1-phosphate guanylyltransferase: 127261313.
2. L-Fucose 1-phosphate <=> GDP-L-fucose. GTP + L-Fucose 1-phosphate <=> Diphosphate + GDP-L-fucose (R01951, EC 2.7.7.30). Catalysed by fucokinase / fucose-1-phosphate guanylyltransferase: 127261313.

Citrate cycle (TCA cycle, Krebs cycle) (module M00009, partly present):
1. Acetyl-CoA + Oxaloacetate <=> Citrate. Reaction R00351 (127247500, 127261857), as in step 1 of module M00010.
2. Citrate <=> Isocitrate. Reaction R01325 (127248031, 127265905), as in step 2 of module M00010. Then: Reaction R01900 (127248031, 127265905), as in step 2 of module M00010. Alternatively: Reaction R01324 (127248031, 127265905), as in step 2 of module M00010.
3. Isocitrate <=> 2-Oxoglutarate. Reaction R01899 (127242154, 127253427, 127258091), as in step 3 of module M00010. Then: Reaction R00268 (127242154, 127253427, 127258091), as in step 3 of module M00010. Alternatively: Reaction R00267 (127242154, 127253427, 127258091), as in step 3 of module M00010. Alternatively: Reaction R00709 (127252200, 127253903, 127261211, 127266378), as in step 3 of module M00010.
4. 2-Oxoglutarate + Enzyme N6-(lipoyl)lysine => [Dihydrolipoyllysine-residue succinyltransferase] S-succinyldihydrolipoyllysine. 2-Oxoglutarate + Thiamin diphosphate <=> 3-Carboxy-1-hydroxypropyl-ThPP + CO2 (R00621, EC 1.2.4.2). Catalysed by 2-oxoglutarate dehydrogenase E1 component: 127246736, 127263692. Then: 3-Carboxy-1-hydroxypropyl-ThPP + Enzyme N6-(lipoyl)lysine <=> [Dihydrolipoyllysine-residue succinyltransferase] S-succinyldihydrolipoyllysine + Thiamin diphosphate (R03316, EC 1.2.4.2). Catalysed by 2-oxoglutarate dehydrogenase E1 component: 127246736, 127263692. Alternatively: 2-Oxoglutarate + Enzyme N6-(lipoyl)lysine <=> [Dihydrolipoyllysine-residue succinyltransferase] S-succinyldihydrolipoyllysine + CO2 (R01700, EC 1.2.4.2). Catalysed by 2-oxoglutarate dehydrogenase E1 component: 127246736, 127263692.
5. [Dihydrolipoyllysine-residue succinyltransferase] S-succinyldihydrolipoyllysine => Succinyl-CoA + Enzyme N6-(dihydrolipoyl)lysine. Succinyl-CoA + Enzyme N6-(dihydrolipoyl)lysine <=> CoA + [Dihydrolipoyllysine-residue succinyltransferase] S-succinyldihydrolipoyllysine (R02570, EC 2.3.1.61). Catalysed by 2-oxoglutarate dehydrogenase E2 component (dihydrolipoamide succinyltransferase): 127251868, 127264968.
6. Enzyme N6-(dihydrolipoyl)lysine <=> Enzyme N6-(lipoyl)lysine. Reaction R07618 (127250125, 127250682, 127261244), as in step 4 of module M00036.
7. Succinyl-CoA <=> Succinate. GTP + Succinate + CoA <=> GDP + Orthophosphate + Succinyl-CoA (R00432, EC 6.2.1.4). Catalysed by succinyl-CoA synthetase alpha subunit: 127241514, 127245095; succinyl-CoA synthetase beta subunit: 127242906, 127258772. Alternatively: ITP + Succinate + CoA <=> IDP + Orthophosphate + Succinyl-CoA (R00727, EC 6.2.1.4). Catalysed by succinyl-CoA synthetase alpha subunit: 127241514, 127245095; succinyl-CoA synthetase beta subunit: 127242906, 127258772.
8. Succinate <=> Fumarate. Quinone + Succinate <=> Hydroquinone + Fumarate (R02164, EC 1.3.5.1). Catalysed by succinate dehydrogenase (ubiquinone) flavoprotein subunit: 127240313, 127258235; succinate dehydrogenase (ubiquinone) iron-sulfur subunit: 127241930, 127242097, 127260282.
9. Fumarate <=> (S)-Malate. (S)-Malate <=> Fumarate + H2O (R01082, EC 4.2.1.2). Catalysed by fumarate hydratase, class II: 127258805.
10. (S)-Malate <=> Oxaloacetate. Reaction R00342 (127249400, 127249931, 127250221, 127256399, 127240918, 127247594, 127252787, 127257792, 127262623, 127266056), as in step 6 of module M00012.

Tetrahydrofolate biosynthesis, GTP => THF (module M00126, partly present):
1. GTP <=> Formamidopyrimidine nucleoside triphosphate. GTP + H2O <=> Formamidopyrimidine nucleoside triphosphate (R00428, EC 3.5.4.16). Catalysed by GTP cyclohydrolase IA: 127260051, 127266676.
2. Formamidopyrimidine nucleoside triphosphate <=> 2,5-Diaminopyrimidine nucleoside triphosphate. Formamidopyrimidine nucleoside triphosphate + H2O <=> 2,5-Diaminopyrimidine nucleoside triphosphate + Formate (R05046, EC 3.5.4.16). Catalysed by GTP cyclohydrolase IA: 127260051, 127266676.
3. 2,5-Diaminopyrimidine nucleoside triphosphate <=> 2,5-Diamino-6-(5'-triphosphoryl-3',4'-trihydroxy-2'-oxopentyl)-amino-4-oxopyrimidine (R05048, EC 3.5.4.16). Catalysed by GTP cyclohydrolase IA: 127260051, 127266676.
4. 2,5-Diamino-6-(5'-triphosphoryl-3',4'-trihydroxy-2'-oxopentyl)-amino-4-oxopyrimidine <=> 7,8-Dihydroneopterin 3'-triphosphate. 7,8-Dihydroneopterin 3'-triphosphate + H2O <=> 2,5-Diamino-6-(5'-triphosphoryl-3',4'-trihydroxy-2'-oxopentyl)-amino-4-oxopyrimidine (R04639, EC 3.5.4.16). Catalysed by GTP cyclohydrolase IA: 127260051, 127266676.
5. 7,8-Dihydroneopterin 3'-triphosphate <=> Dihydroneopterin phosphate. Reaction R04638. No gene is listed for this step.
6. Dihydroneopterin phosphate <=> 7,8-Dihydroneopterin. Reaction R04621. No gene is listed for this step.
7. 7,8-Dihydroneopterin <=> 6-(Hydroxymethyl)-7,8-dihydropterin. 7,8-Dihydroneopterin <=> Glycolaldehyde + 6-(Hydroxymethyl)-7,8-dihydropterin (R03504, EC 4.1.2.25). Catalysed by 7,8-dihydroneopterin aldolase/epimerase/oxygenase: 127255243, 127266222.
8. 6-(Hydroxymethyl)-7,8-dihydropterin <=> 6-Hydroxymethyl-7,8-dihydropterin diphosphate. ATP + 6-(Hydroxymethyl)-7,8-dihydropterin <=> AMP + 6-Hydroxymethyl-7,8-dihydropterin diphosphate (R03503, EC 2.7.6.3). Catalysed by 2-amino-4-hydroxy-6-hydroxymethyldihydropteridine diphosphokinase / dihydropteroate synthase: 127245436.
9. From the product of step 7: 6-(Hydroxymethyl)-7,8-dihydropterin <=> Dihydropteroate. 6-(Hydroxymethyl)-7,8-dihydropterin + 4-Aminobenzoate <=> Dihydropteroate + H2O (R03066, EC 2.5.1.15). Catalysed by 2-amino-4-hydroxy-6-hydroxymethyldihydropteridine diphosphokinase / dihydropteroate synthase: 127245436.
10. From the product of step 8: 6-Hydroxymethyl-7,8-dihydropterin diphosphate <=> Dihydropteroate. 6-Hydroxymethyl-7,8-dihydropterin diphosphate + 4-Aminobenzoate <=> Diphosphate + Dihydropteroate (R03067, EC 2.5.1.15). Catalysed by 2-amino-4-hydroxy-6-hydroxymethyldihydropteridine diphosphokinase / dihydropteroate synthase: 127245436.
11. Dihydropteroate <=> Dihydrofolate. ATP + Dihydropteroate + L-Glutamate <=> ADP + Orthophosphate + Dihydrofolate (R02237, EC 6.3.2.12, 6.3.2.17). Catalysed by folylpolyglutamate synthase: 127244821, 127245781, 127264027; dihydrofolate synthase: 127241420.
12. Dihydrofolate <=> Tetrahydrofolate. Tetrahydrofolate + NAD+ <=> Dihydrofolate + NADH + H+ (R00936, EC 1.5.1.3). Catalysed by dihydrofolate reductase / thymidylate synthase: 127265234. Alternatively: Tetrahydrofolate + NADP+ <=> Dihydrofolate + NADPH + H+ (R00939, EC 1.5.1.3). Catalysed by dihydrofolate reductase / thymidylate synthase: 127265234.

Cholesterol biosynthesis, FPP => cholesterol (module M00101, partly present):
1. trans,trans-Farnesyl diphosphate <=> Presqualene diphosphate. 2 trans,trans-Farnesyl diphosphate <=> Diphosphate + Presqualene diphosphate (R00702, EC 2.5.1.21). Catalysed by farnesyl-diphosphate farnesyltransferase: 127251725, 127252148, 127254083, 127254227, 127256200, 127261999.
2. Presqualene diphosphate <=> Squalene. Presqualene diphosphate + NADPH + H+ <=> Diphosphate + Squalene + NADP+ (R02872, EC 2.5.1.21). Catalysed by farnesyl-diphosphate farnesyltransferase: 127251725, 127252148, 127254083, 127254227, 127256200, 127261999.
3. Squalene <=> (S)-2,3-Epoxysqualene. Squalene + Oxygen + [Reduced NADPH---hemoprotein reductase] <=> (S)-2,3-Epoxysqualene + [Oxidized NADPH---hemoprotein reductase] + H2O (R02874, EC 1.14.14.17). Catalysed by squalene monooxygenase: 127246795, 127252480, 127252482, 127254999, 127260551, 127262341, 127263599, 127263830, 127263906.
4. (S)-2,3-Epoxysqualene <=> Lanosterol. Reaction R03199. No gene is listed for this step.
5. Lanosterol <=> 4,4-Dimethyl-5alpha-cholesta-8,14,24-trien-3beta-ol. Lanosterol + 3 [Reduced NADPH---hemoprotein reductase] + 3 Oxygen <=> 4,4-Dimethyl-5alpha-cholesta-8,14,24-trien-3beta-ol + Formate + 3 [Oxidized NADPH---hemoprotein reductase] + 4 H2O (R05640, EC 1.14.14.154). Catalysed by sterol 14alpha-demethylase: 127241417.
6. 4,4-Dimethyl-5alpha-cholesta-8,14,24-trien-3beta-ol <=> 14-Demethyllanosterol. 14-Demethyllanosterol + NADP+ <=> 4,4-Dimethyl-5alpha-cholesta-8,14,24-trien-3beta-ol + NADPH + H+ (R05639, EC 1.3.1.70). Catalysed by Delta14-sterol reductase: 127252140.
7. 14-Demethyllanosterol <=> 4alpha-Methylzymosterol-4-carboxylate. Reaction R07509. No gene is listed for this step.
8. 4alpha-Methylzymosterol-4-carboxylate <=> 3-Keto-4-methylzymosterol. Reaction R07494. No gene is listed for this step.
9. 3-Keto-4-methylzymosterol <=> 4alpha-Methylzymosterol. Reaction R07495. No gene is listed for this step.
10. 4alpha-Methylzymosterol <=> 4alpha-Carboxy-5alpha-cholesta-8,24-dien-3beta-ol. Reaction R12403. No gene is listed for this step.
11. 4alpha-Carboxy-5alpha-cholesta-8,24-dien-3beta-ol <=> Zymosterone. Reaction R12404. No gene is listed for this step.
12. Zymosterone <=> Zymosterol. Reaction R12405. No gene is listed for this step.
13. Zymosterol <=> 5alpha-Cholest-8-en-3beta-ol. Zymosterol + NADPH + H+ <=> 5alpha-Cholest-8-en-3beta-ol + NADP+ (R07498, EC 1.3.1.72). Catalysed by Delta24-sterol reductase: 127247748, 127249670.
14. 5alpha-Cholest-8-en-3beta-ol <=> Lathosterol. Lathosterol <=> 5alpha-Cholest-8-en-3beta-ol (R03353, EC 5.3.3.5). Catalysed by cholestenol Delta-isomerase: 127253588.
15. Lathosterol <=> 7-Dehydrocholesterol. Lathosterol + 2 Ferrocytochrome b5 + Oxygen + 2 H+ <=> 7-Dehydrocholesterol + 2 Ferricytochrome b5 + 2 H2O (R07215, EC 1.14.19.20). Catalysed by Delta7-sterol 5-desaturase: 127248380.
16. 7-Dehydrocholesterol <=> Cholesterol. Cholesterol + NAD+ <=> 7-Dehydrocholesterol + NADH + H+ (R01451, EC 1.3.1.21). Catalysed by 7-dehydrocholesterol reductase: 127262826. Alternatively: Cholesterol + NADP+ <=> 7-Dehydrocholesterol + NADPH + H+ (R01456, EC 1.3.1.21). Catalysed by 7-dehydrocholesterol reductase: 127262826.

GPI-anchor biosynthesis, core oligosaccharide (module M00065, partly present):
1. 1-Phosphatidyl-D-myo-inositol <=> (GlcNAc)1 (Ino-P)1. UDP-N-acetyl-D-glucosamine + 1-Phosphatidyl-D-myo-inositol <=> UDP + G00143 (R05916, EC 2.4.1.198). Catalysed by phosphatidylinositol N-acetylglucosaminyltransferase subunit A: 127256647; phosphatidylinositol N-acetylglucosaminyltransferase subunit C: 127266602; phosphatidylinositol N-acetylglucosaminyltransferase subunit Q: 127263389, 127263613; phosphatidylinositol N-acetylglucosaminyltransferase subunit P: 127252319, 127265254; dolichol phosphate-mannose biosynthesis regulatory protein: 127240151.
2. (GlcNAc)1 (Ino-P)1 <=> (GlcN)1 (Ino-P)1. G00143 + H2O <=> G00144 + Acetate (R05917, EC 3.5.1.89). Catalysed by N-acetylglucosaminylphosphatidylinositol deacetylase: 127242019, 127253090.
3. (GlcN)1 (Ino-P)1 <=> (GlcN)1 (Ino(acyl)-P)1. G00144 + Palmitoyl-CoA <=> G00145 + CoA (R05918, EC 2.3.-.-). Catalysed by glucosaminylphosphatidylinositol acyltransferase: 127244056.
4. (GlcN)1 (Ino(acyl)-P)1 <=> (GlcN)1 (Ino(acyl)-P)1 (Man)1. Dolichyl phosphate D-mannose + G00145 <=> Dolichyl phosphate + G00146 (R05919, EC 2.4.1.-). Catalysed by GPI mannosyltransferase 1 subunit M: 127255784; GPI mannosyltransferase 1 subunit X: 127243533.
5. (GlcN)1 (Ino(acyl)-P)1 (Man)1 <=> (GlcN)1 (Ino(acyl)-P)1 (Man)2. G00146 + Dolichyl phosphate D-mannose <=> G13128 + Dolichyl phosphate (R12350, EC 2.4.1.-). Catalysed by GPI mannosyltransferase 2: 127262855.
6. (GlcN)1 (Ino(acyl)-P)1 (Man)2 <=> (GlcN)1 (Ino(acyl)-P)1 (Man)2 (EtN)1 (P)1. G13128 + Phosphatidylethanolamine <=> G00148 + 1,2-Diacyl-sn-glycerol (R12351, EC 2.7.-.-). Catalysed by GPI ethanolamine phosphate transferase 1: 127244502.
7. (GlcN)1 (Ino(acyl)-P)1 (Man)2 (EtN)1 (P)1 <=> (GlcN)1 (Ino(acyl)-P)1 (Man)3 (EtN)1 (P)1. Dolichyl phosphate D-mannose + G00148 <=> Dolichyl phosphate + G00149 (R05922, EC 2.4.1.-). Catalysed by GPI mannosyltransferase 3: 127259359.
8. (GlcN)1 (Ino(acyl)-P)1 (Man)3 (EtN)1 (P)1 <=> (GlcN)1 (Ino(acyl)-P)1 (Man)3 (EtN)2 (P)2. Phosphatidylethanolamine + G00149 <=> 1,2-Diacyl-sn-glycerol + G13044 (R08107, EC 2.7.-.-). Catalysed by GPI ethanolamine phosphate transferase 2/3 subunit F: 127254242; GPI ethanolamine phosphate transferase 3 subunit O: 127248244.
